Glycine and Serine Metabolism in Bacillus subtilis subsp. subtilis str. 168
Subsystem of al1.chip14-batch10.240401_constrained (YahyaFarooqi/AntiGEM), a genome-scale metabolic model of Bacillus subtilis subsp. subtilis str. 168. It holds 4 reactions and 4 genes.
The model file names no subsystems; reactions are grouped by the subsystem or pathway that their identifiers have in BiGG, VMH, KEGG or MetaCyc, so a group may be only a fragment of its pathway.

1. Phosphoglycerate dehydrogenase, EC 1.1.1.95
   3-Phospho-D-glycerate + NAD+ => 3-Phosphohydroxypyruvate + H+ + NADH  (cytosol)
   Genes: serA [BSU23070]
   Rhea 12644, 12643; KEGG R01513; MetaNetX MNXR102527

2. Phosphoserine transaminase, EC 2.6.1.52
   3-Phosphohydroxypyruvate + L-Glutamate => 2-Oxoglutarate + O-Phospho-L-serine  (cytosol)
   Genes: serC [BSU10020]
   Rhea 14331, 14329; KEGG R04173; MetaNetX MNXR103225

3. Phosphoserine phosphatase (L-serine), EC 3.1.3.3
   H2O + O-Phospho-L-serine => Phosphate + L-Serine  (cytosol)
   Genes: rsbX [BSU04740]
   Rhea 21208, 21211; KEGG R00582; MetaNetX MNXR103260

4. Glycine hydroxymethyltransferase, reversible, EC 2.1.2.1
   L-Serine + 5,6,7,8-Tetrahydrofolate => Glycine + H2O + 5,10-Methylenetetrahydrofolate  (cytosol)
   Genes: glyA [BSU36900]
   Rhea 15481, 15483; KEGG R00945; MetaNetX MNXR100142

Genes: glyA, serC, rsbX, serA